Phosphatidylethanolamine Biosynthesis PE(14:1(9Z)/20:1(11Z)) (SMP0082274, PW083292)

Organism: Bos taurus
Category: Metabolite Pathway / Metabolic
Propagated by homology from SMP0015098

Summary
Phosphatidylethanolamines (PE) are a class of phospholipids that incorporate a phosphoric acid headgroup into a diacylglycerol backbone. They are the second most abundant phospholipid in eukaryotic cell membranes, and contrary to phosphatidylcholine, it is concentrated with phosphatidylserine in the cell membrane's inner leaflet. In the visualization, all enzymes that are dark green in colour are membrane-localized. The first pathway synthesizes phosphatidylethanolamine from ethanolamine via the Kennedy pathway. First, the cytosol-localized enzyme choline/ethanolamine kinase catalyzes the conversion of choline into phosphocholine. Second, choline-phosphate cytidylyltransferase, localized to the endoplasmic reticulum membrane, catalyzes the conversion of phosphocholine to CDP-choline. Last, choline/ethanolaminephosphotransferase catalyzes phosphatidylcholine biosynthesis from CDP-choline. It requires either magnesium or manganese ions as cofactors. Phosphatidylethanolamine is also synthesized from phosphatidylserine at the mitochondrial inner membrane by phosphatidylserine decarboxylase. Phosphatidylserine, itself, is synthesized using a base-exchange reaction with phosphatidylcholine. This reaction is catalyzed by phosphatidylserine synthase which is located in the endoplasmic reticulum membrane.

Steps
1. PC(14:1(9Z)/20:1(11Z)) + L-Serine => PS(14:1(9Z)/20:1(11Z)) + Choline; catalyst: Phosphatidylserine synthase 1 (PTDSS1); EC 2.7.8.-
2. Transport: PS(14:1(9Z)/20:1(11Z)) [Endoplasmic Reticulum Membrane] => PS(14:1(9Z)/20:1(11Z)) [Mitochondrial Inner Membrane]
3. PS(14:1(9Z)/20:1(11Z)) => Carbon dioxide + PE(14:1(9Z)/20:1(11Z)); catalyst: Phosphatidylserine decarboxylase proenzyme, mitochondrial (PISD)
4. Transport: PE(14:1(9Z)/20:1(11Z)) [Endoplasmic Reticulum Membrane] => PE(14:1(9Z)/20:1(11Z)) [Mitochondrial Inner Membrane]
5. Ethanolamine + Adenosine triphosphate => Adenosine diphosphate + Hydrogen Ion + O-Phosphoethanolamine; catalyst: Choline kinase alpha (CHKA); EC 2.7.1.82
6. Cytidine triphosphate + O-Phosphoethanolamine => CDP-Ethanolamine + Pyrophosphate; catalyst: Ethanolamine-phosphate cytidylyltransferase (PCYT2); EC 2.7.7.14
7. DG(14:1(9Z)/20:1(11Z)/0:0) + CDP-Ethanolamine => Cytidine monophosphate + PE(14:1(9Z)/20:1(11Z)); catalyst: Ethanolaminephosphotransferase 1 (SELENOI)

Linked pathways
Phosphatidylcholine Biosynthesis via PC(14:1(9Z)/20:1(11Z))

Proteins
Phosphatidylserine decarboxylase proenzyme, mitochondrial (PISD, Q58DH2); Ethanolamine-phosphate cytidylyltransferase (PCYT2, Q5EA75); Choline kinase alpha (CHKA, F1MI39); Phosphatidylserine synthase 1 (PTDSS1, Q2KHY9); Ethanolaminephosphotransferase 1 (SELENOI, Q17QM4)

Metabolites
Adenosine diphosphate; Adenosine triphosphate; CDP-Ethanolamine; Carbon dioxide; Choline; Cytidine monophosphate; Cytidine triphosphate; DG(14:1(9Z)/20:1(11Z)/0:0); Ethanolamine; Hydrogen Ion; L-Serine; O-Phosphoethanolamine; PC(14:1(9Z)/20:1(11Z)); PE(14:1(9Z)/20:1(11Z)); PS(14:1(9Z)/20:1(11Z)); Pyrophosphate

References
PMID 19393038, PMID 16305752, PMID 6859873